m9-EX_glyc_e:5.0-deletion_Ar1Context_Model (extrevaro/e-merlin): Membrane Lipid Metabolism
Organism: Escherichia coli str. K-12 substr. MG1655
37 reactions and 14 genes.
The model file names no subsystems; reactions are grouped by the subsystem or pathway that their identifiers have in BiGG, VMH, KEGG or MetaCyc, so a group may be only a fragment of its pathway.

- 3-Oxooctadecanoyl-CoA + CoA <-> Acetyl-CoA + Palmitoyl-CoA (n-C16:0CoA) in the cytosol. Acetyl-CoA acyltransferase (hexadecanoyl-CoA), (r), encoded by fadI or fadA.
- 2 Acetyl-CoA <-> Acetoacetyl-CoA + CoA in the cytosol. Acetyl-CoA C-acetyltransferase (EC 2.3.1.9), encoded by atoB or fadI or fadA.
- Acetoacetyl-CoA + H+ + NADH <-> (S)-3-Hydroxybutanoyl-CoA + NAD+ in the cytosol. 3-hydroxyacyl-CoA dehydrogenase (acetoacetyl-CoA) (EC 1.1.1.35), encoded by fadJ or fadB.
- (S)-3-Hydroxybutanoyl-CoA <-> Crotonoyl-CoA + H2O in the cytosol. 3-hydroxyacyl-CoA dehydratase (3-hydroxybutanoyl-CoA) (EC 4.2.1.150, 4.2.1.17, 4.2.1.55), encoded by fadJ or fadB.
- FAD + Butanoyl-CoA <-> FADH2 + Crotonoyl-CoA in the cytosol. Acyl-CoA dehydrogenase (butanoyl-CoA) (EC 1.3.3.6, 1.3.8.1, 1.3.8.7), encoded by fadE.
- Acetyl-CoA + Butanoyl-CoA <-> 3-Oxohexanoyl-CoA + CoA in the cytosol. Acetyl-CoA C-acyltransferase (butanoyl-CoA) (r) (EC 2.3.1.16, 2.3.1.9), encoded by fadI or fadA.
- 3-Oxohexanoyl-CoA + H+ + NADH <-> (S)-3-Hydroxyhexanoyl-CoA + NAD+ in the cytosol. 3-hydroxyacyl-CoA dehydrogenase (3-oxohexanoyl-CoA) (EC 1.1.1.211, 1.1.1.35), encoded by fadJ or fadB.
- (S)-3-Hydroxyhexanoyl-CoA <-> H2O + Trans-Hex-2-enoyl-CoA in the cytosol. 3-hydroxyacyl-CoA dehydratase (3-hydroxyhexanoyl-CoA) (EC 4.2.1.17, 4.2.1.74), encoded by fadJ or fadB.
- FAD + Hexanoyl-CoA (n-C6:0CoA) <-> FADH2 + Trans-Hex-2-enoyl-CoA in the cytosol. Acyl-CoA dehydrogenase (hexanoyl-CoA) (EC 1.3.99.3), encoded by fadE.
- Acetyl-CoA + Hexanoyl-CoA (n-C6:0CoA) <-> 3-Oxooctanoyl-CoA + CoA in the cytosol. Acetyl-CoA C-acyltransferase (hexanoyl-CoA) (r) (EC 2.3.1.9), encoded by fadI or fadA.
- 3-Oxooctanoyl-CoA + H+ + NADH <-> (S)-3-Hydroxyoctanoyl-CoA + NAD+ in the cytosol. 3-hydroxyacyl-CoA dehydrogenase (3-oxooctanoyl-CoA) (EC 1.1.1.211, 1.1.1.35), encoded by fadJ or fadB.
- (S)-3-Hydroxyoctanoyl-CoA <-> H2O + Trans-Oct-2-enoyl-CoA in the cytosol. 3-hydroxyacyl-CoA dehydratase (3-hydroxyoctanoyl-CoA) (EC 4.2.1.17, 4.2.1.74), encoded by fadJ or fadB.
- FAD + Octanoyl-CoA (n-C8:0CoA) <-> FADH2 + Trans-Oct-2-enoyl-CoA in the cytosol. Acyl-CoA dehydrogenase (octanoyl-CoA) (EC 1.3.3.6, 1.3.8.7, 1.3.8.8), encoded by fadE.
- Acetyl-CoA + Octanoyl-CoA (n-C8:0CoA) <-> 3-Oxodecanoyl-CoA + CoA in the cytosol. Acetyl-CoA C-acyltransferase (octanoyl-CoA) (r) (EC 2.3.1.16, 2.3.1.9), encoded by fadI or fadA.
- 3-Oxodecanoyl-CoA + H+ + NADH <-> (S)-3-Hydroxydecanoyl-CoA + NAD+ in the cytosol. 3-hydroxyacyl-CoA dehydrogenase (3-oxodecanoyl-CoA) (EC 1.1.1.211, 1.1.1.35), encoded by fadJ or fadB.
- (S)-3-Hydroxydecanoyl-CoA <-> Trans-Dec-2-enoyl-CoA + H2O in the cytosol. 3-hydroxyacyl-CoA dehydratase (3-hydroxydecanoyl-CoA) (EC 4.2.1.17, 4.2.1.74), encoded by fadJ or fadB.
- FAD + Decanoyl-CoA (n-C10:0CoA) <-> FADH2 + Trans-Dec-2-enoyl-CoA in the cytosol. Acyl-CoA dehydrogenase (decanoyl-CoA) (EC 1.3.99.3), encoded by fadE.
- Acetyl-CoA + Decanoyl-CoA (n-C10:0CoA) <-> 3-Oxododecanoyl-CoA + CoA in the cytosol. Acetyl-CoA C-acyltransferase (decanoyl-CoA) (r) (EC 2.3.1.9), encoded by fadI or fadA.
- 3-Oxododecanoyl-CoA + H+ + NADH <-> (S)-3-Hydroxydodecanoyl-CoA + NAD+ in the cytosol. 3-hydroxyacyl-CoA dehydrogenase (3-oxododecanoyl-CoA) (EC 1.1.1.211, 1.1.1.35), encoded by fadJ or fadB.
- (S)-3-Hydroxydodecanoyl-CoA <-> Trans-Dodec-2-enoyl-CoA + H2O in the cytosol. 3-hydroxyacyl-CoA dehydratase (3-hydroxydodecanoyl-CoA) (EC 4.2.1.17, 4.2.1.74), encoded by fadJ or fadB.
- FAD + Dodecanoyl-CoA (n-C12:0CoA) <-> FADH2 + Trans-Dodec-2-enoyl-CoA in the cytosol. Acyl-CoA dehydrogenase (dodecanoyl-CoA) (EC 1.3.3.6, 1.3.8.7, 1.3.8.8), encoded by fadE.
- Acetyl-CoA + Dodecanoyl-CoA (n-C12:0CoA) <-> 3-Oxotetradecanoyl-CoA + CoA in the cytosol. Acetyl-CoA C-acyltransferase (dodecanoyl-CoA) (r) (EC 2.3.1.16, 2.3.1.9), encoded by fadI or fadA.
- 3-Oxotetradecanoyl-CoA + H+ + NADH <-> (S)-3-Hydroxytetradecanoyl-CoA + NAD+ in the cytosol. 3-hydroxyacyl-CoA dehydrogenase (3-oxotetradecanoyl-CoA) (EC 1.1.1.211, 1.1.1.35), encoded by fadJ or fadB.
- (S)-3-Hydroxytetradecanoyl-CoA <-> H2O + Trans-Tetradec-2-enoyl-CoA in the cytosol. 3-hydroxyacyl-CoA dehydratase (3-hydroxytetradecanoyl-CoA) (EC 4.2.1.17, 4.2.1.74), encoded by fadJ or fadB.
- FAD + Tetradecanoyl-CoA (n-C14:0CoA) <-> FADH2 + Trans-Tetradec-2-enoyl-CoA in the cytosol. Acyl-CoA dehydrogenase (tetradecanoyl-CoA) (EC 1.3.3.6, 1.3.8.7, 1.3.8.8), encoded by fadE.
- Acetyl-CoA + Tetradecanoyl-CoA (n-C14:0CoA) <-> 3-Oxohexadecanoyl-CoA + CoA in the cytosol. Acetyl-CoA C-acyltransferase (tetradecanoyl-CoA) (r) (EC 2.3.1.155, 2.3.1.16, 2.3.1.9), encoded by fadI or fadA.
- 3-Oxohexadecanoyl-CoA + H+ + NADH <-> (S)-3-Hydroxyhexadecanoyl-CoA + NAD+ in the cytosol. 3-hydroxyacyl-CoA dehydrogenase (3-oxohexadecanoyl-CoA) (EC 1.1.1.211, 1.1.1.35), encoded by fadJ or fadB.
- (S)-3-Hydroxyhexadecanoyl-CoA <-> H2O + Trans-Hexadec-2-enoyl-CoA in the cytosol. 3-hydroxyacyl-CoA dehydratase (3-hydroxyhexadecanoyl-CoA) (EC 4.2.1.17, 4.2.1.74), encoded by fadJ or fadB.
- FAD + Palmitoyl-CoA (n-C16:0CoA) <-> FADH2 + Trans-Hexadec-2-enoyl-CoA in the cytosol. Acyl-CoA dehydrogenase (hexadecanoyl-CoA) (EC 1.3.3.6, 1.3.8.7, 1.3.8.8), encoded by fadE.
- Hexadecenoyl-CoA (n-C16:1CoA) <-> Trans-Hexadec-2-enoyl-CoA in the cytosol. 3-cis-2-trans-enoyl-CoA isomerase (EC 5.3.3.8), encoded by fadB.
- Acetyl-CoA + ATP C10H12N5O13P3 + Bicarbonate -> ADP C10H12N5O10P2 + Malonyl CoA C24H33N7O19P3S + H+ + Phosphate in the cytosol. Acetyl-CoA carboxylase (EC 6.4.1.2), encoded by accA and accD and accB and accC.
- Acyl carrier protein + Malonyl CoA C24H33N7O19P3S <-> CoA + Malonyl-[acyl-carrier protein] in the cytosol. Malonyl-CoA-ACP transacylase (EC 2.3.1.-, 2.3.1.0, 2.3.1.39), encoded by fabD and acpP.
- Acetyl-ACP + Malonyl-[acyl-carrier protein] + H+ -> Acyl carrier protein + Acetoacetyl-ACP + CO2 in the cytosol. Beta-ketoacyl-ACP synthase (EC 2.3.1.-, 2.3.1.179, 2.3.1.180), encoded by fabF or fabB.
- Malonyl-[acyl-carrier protein] + H+ -> Acetyl-ACP + CO2 in the cytosol. Malonyl-ACP decarboxylase (EC 2.3.1, 4.1.1.87), encoded by fabB.
- Octadecenoyl-CoA (n-C18:1CoA) <-> Trans-Octadec-2-enoyl-CoA in the cytosol. 3-cis-2-trans-enoyl-CoA isomerase (EC 5.3.3.8), encoded by fadB.
- (S)-3-Hydroxyoctadecanoyl-CoA <-> Trans-Octadec-2-enoyl-CoA + H2O in the cytosol. 3-hydroxyacyl-CoA dehydratase (3-hydroxyoctadecanoyl-CoA) (EC 4.2.1.134, 4.2.1.17), encoded by fadJ or fadB.
- 3-Oxooctadecanoyl-CoA + H+ + NADH <-> (S)-3-Hydroxyoctadecanoyl-CoA + NAD+ in the cytosol. 3-hydroxyacyl-CoA dehydrogenase (3-oxooctadecanoyl-CoA), peroxisomal (EC 1.1.1.35), encoded by fadJ or fadB.